One subsystem of SRR9205666.asm1 (Gibbons-Lab/2021_microbiome_course_data), a genome-scale metabolic model of an organism or community that the file does not name: 24 reactions and 13 genes.
The model file names no subsystems; reactions are grouped by the subsystem or pathway that their identifiers have in BiGG, VMH, KEGG or MetaCyc, so a group may be only a fragment of its pathway.

1. Acetyl-CoA carboxylase, EC 6.4.1.2
   Acetyl-CoA + ATP + Bicarbonate → ADP + H+ + Malonyl CoA + Phosphate  (cytosol)
   Genes: k141_67_1 or k141_75_1 or k141_75_2 or k141_75_3 or k141_91_106 or (k141_59_129 and k141_75_3) or (k141_67_1 and k141_75_2) or (k141_67_1 and k141_91_106) or (k141_75_2 and k141_91_106) or (k141_75_2 and k141_91_108) or (k141_75_3 and k141_91_106) or (k141_59_129 and k141_75_1 and k141_75_3)

2. Malonyl-CoA-ACP transacylase, EC 2.3.1.-, 2.3.1.0, 2.3.1.39, 2.3.1.85, 2.3.1.86
   Acyl carrier protein + Malonyl CoA ⇌ CoA + Malonyl-[acyl-carrier protein]  (cytosol)
   Genes: k141_25_172 or (k141_25_172 and k141_4_93)

3. Acyl-CoA dehydrogenase (hexanoyl-CoA), EC 1.3.99.3
   FAD + Hexanoyl-CoA (n-C6:0CoA) ⇌ FADH2 + Trans-Hex-2-enoyl-CoA  (cytosol)
   Genes: k141_51_40

4. 3-hydroxyacyl-CoA dehydratase (3-hydroxyhexanoyl-CoA), EC 4.2.1.17, 4.2.1.74
   (S)-3-Hydroxyhexanoyl-CoA ⇌ H2O + Trans-Hex-2-enoyl-CoA  (cytosol)
   Genes: k141_91_59

5. Acyl-CoA dehydrogenase (octanoyl-CoA), EC 1.3.3.6, 1.3.8.7, 1.3.8.8, 1.3.99.-, 1.3.99.3
   FAD + Octanoyl-CoA (n-C8:0CoA) ⇌ FADH2 + Trans-Oct-2-enoyl-CoA  (cytosol)
   Genes: k141_51_40

6. 3-hydroxyacyl-CoA dehydratase (3-hydroxyoctanoyl-CoA), EC 4.2.1.17, 4.2.1.74
   (S)-3-Hydroxyoctanoyl-CoA ⇌ H2O + Trans-Oct-2-enoyl-CoA  (cytosol)
   Genes: k141_91_59

7. Acyl-CoA dehydrogenase (decanoyl-CoA), EC 1.3.99.3
   Decanoyl-CoA (n-C10:0CoA) + FAD ⇌ Trans-Dec-2-enoyl-CoA + FADH2  (cytosol)
   Genes: k141_51_40

8. 3-hydroxyacyl-CoA dehydratase (3-hydroxydecanoyl-CoA), EC 4.2.1.17, 4.2.1.74
   (S)-3-Hydroxydecanoyl-CoA ⇌ Trans-Dec-2-enoyl-CoA + H2O  (cytosol)
   Genes: k141_91_59

9. Acyl-CoA dehydrogenase (dodecanoyl-CoA), EC 1.3.3.6, 1.3.8.7, 1.3.8.8, 1.3.99.-, 1.3.99.3
   Dodecanoyl-CoA (n-C12:0CoA) + FAD ⇌ Trans-Dodec-2-enoyl-CoA + FADH2  (cytosol)
   Genes: k141_51_40

10. 3-hydroxyacyl-CoA dehydratase (3-hydroxydodecanoyl-CoA), EC 4.2.1.17, 4.2.1.74
   (S)-3-Hydroxydodecanoyl-CoA ⇌ Trans-Dodec-2-enoyl-CoA + H2O  (cytosol)
   Genes: k141_91_59

11. Acyl-CoA dehydrogenase (tetradecanoyl-CoA), EC 1.3.3.6, 1.3.8.7, 1.3.8.8, 1.3.8.9, 1.3.99.-, 1.3.99.3
   FAD + Tetradecanoyl-CoA (n-C14:0CoA) ⇌ FADH2 + Trans-Tetradec-2-enoyl-CoA  (cytosol)
   Genes: k141_51_40

12. 3-cis-2-trans-enoyl-CoA isomerase, EC 5.3.3.8
   Tetradecenoyl-CoA (n-C14:1CoA) ⇌ Trans-Tetradec-2-enoyl-CoA  (cytosol)
   Genes: k141_91_59

13. 3-hydroxyacyl-CoA dehydratase (3-hydroxytetradecanoyl-CoA), EC 4.2.1.17, 4.2.1.74
   (S)-3-Hydroxytetradecanoyl-CoA ⇌ H2O + Trans-Tetradec-2-enoyl-CoA  (cytosol)
   Genes: k141_91_59

14. Acyl-CoA dehydrogenase (hexadecanoyl-CoA), EC 1.3.3.6, 1.3.8.7, 1.3.8.8, 1.3.8.9, 1.3.99.-, 1.3.99.3
   FAD + Palmitoyl-CoA (n-C16:0CoA) ⇌ FADH2 + Trans-Hexadec-2-enoyl-CoA  (cytosol)
   Genes: k141_51_40

15. 3-cis-2-trans-enoyl-CoA isomerase, EC 5.3.3.8
   Hexadecenoyl-CoA (n-C16:1CoA) ⇌ Trans-Hexadec-2-enoyl-CoA  (cytosol)
   Genes: k141_91_59

16. 3-hydroxyacyl-CoA dehydratase (3-hydroxyhexadecanoyl-CoA), EC 4.2.1.17, 4.2.1.74
   (S)-3-Hydroxyhexadecanoyl-CoA ⇌ H2O + Trans-Hexadec-2-enoyl-CoA  (cytosol)
   Genes: k141_91_59

17. Acyl-CoA dehydrogenase (octadecanoyl-CoA)
   FAD + Stearoyl-CoA (n-C18:0CoA) ⇌ FADH2 + Trans-Octadec-2-enoyl-CoA  (cytosol)
   Genes: k141_51_40

18. 3-cis-2-trans-enoyl-CoA isomerase, EC 5.3.3.8
   Octadecenoyl-CoA (n-C18:1CoA) ⇌ Trans-Octadec-2-enoyl-CoA  (cytosol)
   Genes: k141_91_59

19. 3-hydroxyacyl-CoA dehydratase (3-hydroxyoctadecanoyl-CoA), EC 4.2.1.134, 4.2.1.17
   (S)-3-Hydroxyoctadecanoyl-CoA ⇌ H2O + Trans-Octadec-2-enoyl-CoA  (cytosol)
   Genes: k141_91_59

20. 3-hydroxyacyl-CoA dehydratase (3-hydroxybutanoyl-CoA), EC 4.2.1.150, 4.2.1.17, 4.2.1.55
   (S)-3-Hydroxybutanoyl-CoA ⇌ Crotonoyl-CoA + H2O  (cytosol)
   Genes: k141_91_59

21. Acyl-CoA dehydrogenase (butanoyl-CoA)
   Crotonoyl-CoA + FADH2 → Butanoyl-CoA + FAD  (cytosol)
   Genes: k141_51_38 or k141_51_39 or k141_51_40

22. Acetyl-CoA C-acyltransferase (butanoyl-CoA) (r), EC 2.3.1.16, 2.3.1.9
   Acetyl-CoA + Butanoyl-CoA ⇌ 3-Oxohexanoyl-CoA + CoA  (cytosol)

23. Acyl-CoA dehydrogenase (butanoyl-CoA), EC 1.3.3.6, 1.3.8.1, 1.3.8.7, 1.3.99.-, 1.3.99.3
   Butanoyl-CoA + FAD → Crotonoyl-CoA + FADH2  (cytosol)
   Genes: k141_51_40

24. 3-hydroxyacyl-CoA dehydratase (3-hydroxypentanoyl-CoA)
   3-Hydroxypentoyl-CoA ⇌ H2O + Pent-2-enoyl-CoA  (cytosol)
   Genes: k141_91_59

Subsystem: Membrane Lipid Metabolism